bsubtilis (hollowjellyfish0405/GEM-Analysis-gapseq-AlphaGEM-Zebrafish): cardiolipin biosynthesis I
Organism: an organism or community that the file does not name
33 reactions and 2 genes.

1. CDPdiacylglycerol:sn-glycerol-3-phosphate 3-phosphatidyltransferase (rxn06045_c0), EC 2.7.8.5
   Glycerol-3-phosphate + CDP-diacylglycerol <=> CMP + Phosphatidylglycerophosphate  (cytosol)
   Genes: sp_P46322_P46322

2. Phosphatidylglycerophosphate phosphohydrolase (rxn06080_c0), EC 3.1.3.27
   H2O + Phosphatidylglycerophosphate => Phosphate + H+ + Phosphatidylglycerol  (cytosol)
   Genes: sp_O34349_O34349

3. Phosphatidylglycerol phosphate phosphatase (Ecoli) (rxn10107_c0), EC 3.1.3.27
   H2O + Phosphatidylglycerophosphate => Phosphate + H+ + Phospatidylglycerol (Ecoli)  (cytosol)
   Genes: sp_O34349_O34349

4. Phosphatidylglycerol synthase (n-C12:0) (rxn09108_c0), EC 2.7.8.5
   Glycerol-3-phosphate + CDP-1,2-didodecanoylglycerol => CMP + Phosphatidylglycerophosphate didodecanoyl  (cytosol)
   Genes: sp_P46322_P46322

5. phosphatidylglycerol phosphate phosphatase (n-C14:0) (rxn09101_c0), EC 3.1.3.27
   H2O + Phosphatidylglycerophosphate didodecanoyl => Phosphate + H+ + Phosphatidylglycerol didodecanoyl  (cytosol)
   Genes: sp_O34349_O34349

6. Phosphatidylglycerol synthase (n-C14:0) (rxn09109_c0), EC 2.7.8.5
   Glycerol-3-phosphate + CDP-1,2-ditetradecanoylglycerol => CMP + Phosphatidylglycerophosphate ditetradecanoyl  (cytosol)
   Genes: sp_P46322_P46322

7. phosphatidylglycerol phosphate phosphatase (n-C14:0) (rxn09102_c0), EC 3.1.3.27
   H2O + Phosphatidylglycerophosphate ditetradecanoyl => Phosphate + H+ + Phosphatidylglycerol ditetradecanoyl  (cytosol)
   Genes: sp_O34349_O34349

8. Phosphatidylglycerol synthase (n-C14:1) (rxn09110_c0), EC 2.7.8.5
   Glycerol-3-phosphate + CDP-1,2-ditetradec-7-enoylglycerol => CMP + Phosphatidylglycerophosphate ditetradec-7-enoyl  (cytosol)
   Genes: sp_P46322_P46322

9. phosphatidylglycerol phosphate phosphatase (n-C14:1) (rxn09103_c0), EC 3.1.3.27
   H2O + Phosphatidylglycerophosphate ditetradec-7-enoyl => Phosphate + H+ + Phosphatidylglycerol ditetradec-7-enoyl  (cytosol)
   Genes: sp_O34349_O34349

10. Phosphatidylglycerol synthase (n-C16:0) (rxn09111_c0), EC 2.7.8.5
   Glycerol-3-phosphate + CDP-1,2-dihexadecanoylglycerol => CMP + Phosphatidylglycerophosphate dihexadecanoyl  (cytosol)
   Genes: sp_P46322_P46322

11. phosphatidylglycerol phosphate phosphatase (n-C16:0) (rxn09104_c0), EC 3.1.3.27
   H2O + Phosphatidylglycerophosphate dihexadecanoyl => Phosphate + H+ + Phosphatidylglycerol dihexadecanoyl  (cytosol)
   Genes: sp_O34349_O34349

12. Phosphatidylglycerol synthase (n-C16:1) (rxn09112_c0), EC 2.7.8.5
   Glycerol-3-phosphate + CDP-1,2-dihexadec-9-enoylglycerol => CMP + Phosphatidylglycerophosphate dihexadec-9-enoyl  (cytosol)
   Genes: sp_P46322_P46322

13. phosphatidylglycerol phosphate phosphatase (n-C16:1) (rxn09105_c0), EC 3.1.3.27
   H2O + Phosphatidylglycerophosphate dihexadec-9-enoyl => Phosphate + H+ + Phosphatidylglycerol dihexadec-9-enoyl  (cytosol)
   Genes: sp_O34349_O34349

14. Phosphatidylglycerol synthase (n-C18:0) (rxn09113_c0), EC 2.7.8.5
   Glycerol-3-phosphate + CDP-1,2-dioctadecanoylglycerol => CMP + Phosphatidylglycerophosphate dioctadecanoyl  (cytosol)
   Genes: sp_P46322_P46322

15. phosphatidylglycerol phosphate phosphatase (n-C18:0) (rxn09106_c0), EC 3.1.3.27
   H2O + Phosphatidylglycerophosphate dioctadecanoyl => Phosphate + H+ + Phosphatidylglycerol dioctadecanoyl  (cytosol)
   Genes: sp_O34349_O34349

16. Phosphatidylglycerol synthase (n-C18:1) (rxn09114_c0), EC 2.7.8.5
   Glycerol-3-phosphate + CDP-1,2-dioctadec-11-enoylglycerol => CMP + Phosphatidylglycerophosphate dioctadec-11-enoyl  (cytosol)
   Genes: sp_P46322_P46322

17. phosphatidylglycerol phosphate phosphatase (n-C18:1) (rxn09107_c0), EC 3.1.3.27
   H2O + Phosphatidylglycerophosphate dioctadec-11-enoyl => Phosphate + H+ + Phosphatidylglycerol dioctadec-11-enoyl  (cytosol)
   Genes: sp_O34349_O34349

18. isoheptadecanoyl-CDPdiacylglycerol:sn-glycerol-3-phosphate 3-phosphatidyltransferase (rxn10259_c0), EC 2.7.8.5
   Glycerol-3-phosphate + CDP-1,2-diisoheptadecanoylglycerol <=> CMP + Diisoheptadecanoylphosphatidylglycerophosphate  (cytosol)
   Genes: sp_P46322_P46322

19. isoheptadecanoyl-Phosphatidylglycerophosphate phosphohydrolase (rxn10265_c0), EC 3.1.3.27
   H2O + Diisoheptadecanoylphosphatidylglycerophosphate => Phosphate + H+ + Diisoheptadecanoylphosphatidylglycerol  (cytosol)
   Genes: sp_O34349_O34349

20. anteisoheptadecanoyl-CDPdiacylglycerol:sn-glycerol-3-phosphate 3-phosphatidyltransferase (rxn10260_c0), EC 2.7.8.5
   Glycerol-3-phosphate + CDP-1,2-dianteisoheptadecanoylglycerol <=> CMP + Dianteisoheptadecanoylphosphatidylglycerophosphate  (cytosol)
   Genes: sp_P46322_P46322

21. anteisoheptadecanoyl-Phosphatidylglycerophosphate phosphohydrolase (rxn10266_c0), EC 3.1.3.27
   H2O + Dianteisoheptadecanoylphosphatidylglycerophosphate => Phosphate + H+ + Dianteisoheptadecanoylphosphatidylglycerol  (cytosol)
   Genes: sp_O34349_O34349

22. isotetradecanoyl-CDPdiacylglycerol:sn-glycerol-3-phosphate 3-phosphatidyltransferase (rxn10261_c0), EC 2.7.8.5
   Glycerol-3-phosphate + CDP-1,2-diisotetradecanoylglycerol <=> CMP + Diisotetradecanoylphosphatidylglycerophosphate  (cytosol)
   Genes: sp_P46322_P46322

23. isotetradecanoyl-Phosphatidylglycerophosphate phosphohydrolase (rxn10267_c0), EC 3.1.3.27
   H2O + Diisotetradecanoylphosphatidylglycerophosphate => Phosphate + H+ + Diisotetradecanoylphosphatidylglycerol  (cytosol)
   Genes: sp_O34349_O34349

24. isopentadecanoyl-CDPdiacylglycerol:sn-glycerol-3-phosphate 3-phosphatidyltransferase (rxn10262_c0), EC 2.7.8.5
   Glycerol-3-phosphate + CDP-1,2-diisopentadecanoylglycerol <=> CMP + Diisopentadecanoylphosphatidylglycerophosphate  (cytosol)
   Genes: sp_P46322_P46322

25. isopentadecanoyl-Phosphatidylglycerophosphate phosphohydrolase (rxn10268_c0), EC 3.1.3.27
   H2O + Diisopentadecanoylphosphatidylglycerophosphate => Phosphate + H+ + Diisopentadecanoylphosphatidylglycerol  (cytosol)
   Genes: sp_O34349_O34349

26. anteisopentadecanoyl-CDPdiacylglycerol:sn-glycerol-3-phosphate 3-phosphatidyltransferase (rxn10263_c0), EC 2.7.8.5
   Glycerol-3-phosphate + CDP-1,2-dianteisopentadecanoylglycerol <=> CMP + Dianteisopentadecanoylphosphatidylglycerophosphate  (cytosol)
   Genes: sp_P46322_P46322

27. anteisopentadecanoyl-Phosphatidylglycerophosphate phosphohydrolase (rxn10269_c0), EC 3.1.3.27
   H2O + Dianteisopentadecanoylphosphatidylglycerophosphate => Phosphate + H+ + Dianteisopentadecanoylphosphatidylglycerol  (cytosol)
   Genes: sp_O34349_O34349

28. isohexadecanoyl-CDPdiacylglycerol:sn-glycerol-3-phosphate 3-phosphatidyltransferase (rxn10264_c0), EC 2.7.8.5
   Glycerol-3-phosphate + CDP-1,2-diisohexadecanoylglycerol <=> CMP + Diisohexadecanoylphosphatidylglycerophosphate  (cytosol)
   Genes: sp_P46322_P46322

29. isohexadecanoyl-Phosphatidylglycerophosphate phosphohydrolase (rxn10270_c0), EC 3.1.3.27
   H2O + Diisohexadecanoylphosphatidylglycerophosphate => Phosphate + H+ + Diisohexadecanoylphosphatidylglycerol  (cytosol)
   Genes: sp_O34349_O34349

30. PGP phosphatase (rxn20527_c0), EC 3.1.3.27
   H2O + phosphatidylglycerolphosphate (1-oleoyl, 2-palmitoyl) => Phosphate + (2S)-2,3-dihydroxypropyl (2R)-2-(hexadecanoyloxy)-3-[(9Z)-octadec-9-enoyloxy]propyl phosphate  (cytosol)
   Genes: sp_O34349_O34349

31. phosphatidylglycerol phosphatase (rxn36936_c0), EC 3.1.3.27
   H2O + phosphatidylglycerolphosphate (1,2-di-stearoyl) => Phosphate + phosphatidylglycerol (dioctadecanoyl, n-C18:0)  (cytosol)
   Genes: sp_O34349_O34349

32. phosphatidylglycerol phosphatase (rxn36937_c0), EC 3.1.3.27
   H2O + 1,2-dipalmitoyl-phosphatidylglycerol-phosphate => Phosphate + (2R)-2,3-bis(hexadecanoyloxy)propyl (2S)-2,3-dihydroxypropyl phosphate  (cytosol)
   Genes: sp_O34349_O34349

33. phosphatidylglycerol phosphatase (rxn36938_c0), EC 3.1.3.27
   H2O + Phosphatidylglycerophosphate (dihexadec-9-enoyl, n-C16:1) => Phosphate + phosphatidylglycerol (dihexadec-9-enoyl, n-C16:1)  (cytosol)
   Genes: sp_O34349_O34349